Latilactobacillus_curvatus_ELA204029__testmultiplegenomes.RAST.fbamodel (TheMEMOLab/SalmonMicrobialGenomeAtlas_SMGA): Purine metabolism
Organism: Latilactobacillus curvatus
51 reactions and 47 genes.
The model file names no subsystems; reactions are grouped by the subsystem or pathway that their identifiers have in BiGG, VMH, KEGG or MetaCyc, so a group may be only a fragment of its pathway.

- ATP + AMP + H+ <=> 2 ADP in the cytosol_0. ATP:AMP phosphotransferase (EC 2.7.4.3), encoded by Latilactobacillus_curvatus_ELA204029__testmultiplegenomes.RAST.CDS.1388.
- H2O + XTP => PPi + 2 H+ + XMP in the cytosol_0. XTP pyrophosphohydrolase (EC 3.6.1.-, 3.6.1.19, 3.6.1.66), encoded by Latilactobacillus_curvatus_ELA204029__testmultiplegenomes.RAST.CDS.305.
- H2O + ATP + L-Glutamine + XMP => PPi + AMP + L-Glutamate + 3 H+ + GMP in the cytosol_0. Xanthosine-5'-phosphate:L-glutamine amido-ligase (AMP-forming) (EC 6.3.5.2), encoded by Latilactobacillus_curvatus_ELA204029__testmultiplegenomes.RAST.CDS.1519 or Latilactobacillus_curvatus_ELA204029__testmultiplegenomes.RAST.CDS.1519.
- NADPH + 2 H+ + GMP => NADP + NH3 + IMP in the cytosol_0. inosine 5 phosphate NADP plus oxidoreductase aminating (EC 1.6.6.8, 1.7.1.7), encoded by Latilactobacillus_curvatus_ELA204029__testmultiplegenomes.RAST.CDS.316.
- GTP + L-Aspartate + IMP => Phosphate + GDP + 2 H+ + Adenylosuccinate in the cytosol_0. IMP:L-aspartate ligase (GDP-forming) (EC 6.3.4.4), encoded by Latilactobacillus_curvatus_ELA204029__testmultiplegenomes.RAST.CDS.860.
- Adenylosuccinate <=> AMP + Fumarate in the cytosol_0. N6 1 2 dicarboxyethylAMP AMP lyase fumarate forming (EC 4.3.2.2), encoded by (Latilactobacillus_curvatus_ELA204029__testmultiplegenomes.RAST.CDS.449 or Latilactobacillus_curvatus_ELA204029__testmultiplegenomes.RAST.CDS.1537) or (Latilactobacillus_curvatus_ELA204029__testmultiplegenomes.RAST.CDS.1537 or Latilactobacillus_curvatus_ELA204029__testmultiplegenomes.RAST.CDS.449).
- SAICAR <=> H+ + Fumarate + AICAR in the cytosol_0. 1 5 Phosphoribosyl 5 amino 4 N succinocarboxamide imidazole AMP lyase (EC 4.3.2.2), encoded by Latilactobacillus_curvatus_ELA204029__testmultiplegenomes.RAST.CDS.1537 or Latilactobacillus_curvatus_ELA204029__testmultiplegenomes.RAST.CDS.449.
- PPi + H+ + AICAR <=> PRPP + 5-Amino-4-imidazolecarboxyamide in the cytosol_0. 1 5 Phosphoribosyl 5 amino 4 imidazolecarboxamide pyrophosphate phosphoribosyltransferase (EC 2.4.2.7), encoded by Latilactobacillus_curvatus_ELA204029__testmultiplegenomes.RAST.CDS.1253.
- PRPP + HYXN => PPi + H+ + IMP in the cytosol_0. IMP diphosphate phospho D ribosyltransferase (EC 2.4.2.8), encoded by Latilactobacillus_curvatus_ELA204029__testmultiplegenomes.RAST.CDS.1410.
- H2O + IMP <=> FAICAR in the cytosol_0. IMP 1,2-hydrolase (decyclizing) (EC 2.1.2.3, 3.5.4.10), encoded by Latilactobacillus_curvatus_ELA204029__testmultiplegenomes.RAST.CDS.457.
- 10-Formyltetrahydrofolate + AICAR <=> Tetrahydrofolate + FAICAR in the cytosol_0. 10 Formyltetrahydrofolate 5 phosphoribosyl 5 amino 4 imidazolecarboxamide formyltransferase (EC 2.1.2.3), encoded by Latilactobacillus_curvatus_ELA204029__testmultiplegenomes.RAST.CDS.457.
- 10-Formyltetrahydrofolate + GAR <=> H+ + Tetrahydrofolate + N-Formyl-GAR in the cytosol_0. 10 Formyltetrahydrofolate 5 phosphoribosylglycinamide formyltransferase (EC 2.1.2.2), encoded by Latilactobacillus_curvatus_ELA204029__testmultiplegenomes.RAST.CDS.456.
- H2O + ATP + L-Glutamine + N-Formyl-GAR => ADP + Phosphate + L-Glutamate + H+ + 5'-Phosphoribosylformylglycinamidine in the cytosol_0. 5 Phosphoribosylformylglycinamide L glutamine amido ligase ADP forming (EC 6.3.5.3), encoded by Latilactobacillus_curvatus_ELA204029__testmultiplegenomes.RAST.CDS.452 and Latilactobacillus_curvatus_ELA204029__testmultiplegenomes.RAST.CDS.451 and Latilactobacillus_curvatus_ELA204029__testmultiplegenomes.RAST.CDS.453.
- ATP + 5'-Phosphoribosylformylglycinamidine => ADP + Phosphate + H+ + AIR in the cytosol_0. 2 Formamido N1 5 phosphoribosylacetamidine cyclo ligase ADP forming (EC 6.3.3.1), encoded by Latilactobacillus_curvatus_ELA204029__testmultiplegenomes.RAST.CDS.455.
- ATP + H2CO3 + AIR => ADP + Phosphate + H+ + 5-phosphoribosyl-5-carboxyaminoimidazole in the cytosol_0. 5 amino 1 5 phospho D ribosylimidazole carbon dioxide ligase ADP forming (EC 6.3.4.18), encoded by Latilactobacillus_curvatus_ELA204029__testmultiplegenomes.RAST.CDS.448 or Latilactobacillus_curvatus_ELA204029__testmultiplegenomes.RAST.CDS.1538.
- 5-phosphoribosyl-5-carboxyaminoimidazole <=> 5'-Phosphoribosyl-4-carboxy-5-aminoimidazole in the cytosol_0. 5-carboxyamino-1-(5-phospho-D-ribosyl)imidazole carboxymutase (EC 5.4.99.18), encoded by Latilactobacillus_curvatus_ELA204029__testmultiplegenomes.RAST.CDS.447.
- ATP + L-Aspartate + 5'-Phosphoribosyl-4-carboxy-5-aminoimidazole => ADP + Phosphate + H+ + SAICAR in the cytosol_0. 1 5 Phosphoribosyl 5 amino 4 carboxyimidazole L aspartate ligase ADP forming (EC 6.3.2.6), encoded by Latilactobacillus_curvatus_ELA204029__testmultiplegenomes.RAST.CDS.450.
- H2O + NAD + IMP <=> NADH + H+ + XMP in the cytosol_0. IMP:NAD+ oxidoreductase (EC 1.1.1.205), encoded by Latilactobacillus_curvatus_ELA204029__testmultiplegenomes.RAST.CDS.208 or Latilactobacillus_curvatus_ELA204029__testmultiplegenomes.RAST.CDS.307.
- PRPP + Adenine => PPi + AMP + H+ in the cytosol_0. AMP diphosphate phospho D ribosyltransferase (EC 2.4.2.7, 2.4.2.8), encoded by Latilactobacillus_curvatus_ELA204029__testmultiplegenomes.RAST.CDS.1253.
- H2O + L-Glutamine + PRPP => PPi + L-Glutamate + H+ + 5-Phosphoribosylamine in the cytosol_0. 5 phosphoribosylamine diphosphate phospho alpha D ribosyltransferase glutamate amidating (EC 2.4.2.14), encoded by Latilactobacillus_curvatus_ELA204029__testmultiplegenomes.RAST.CDS.454.
- ATP + Glycine + 5-Phosphoribosylamine => ADP + Phosphate + H+ + GAR in the cytosol_0. 5-Phospho-D-ribosylamine:glycine ligase (ADP-forming) (EC 6.3.4.13), encoded by Latilactobacillus_curvatus_ELA204029__testmultiplegenomes.RAST.CDS.458.
- PRPP + Guanine => PPi + H+ + GMP in the cytosol_0. GMP diphosphate 5 phospho alpha D ribosyltransferase (EC 2.4.2.22, 2.4.2.7, 2.4.2.8), encoded by Latilactobacillus_curvatus_ELA204029__testmultiplegenomes.RAST.CDS.1410.
- ATP + H+ + GMP <=> ADP + GDP in the cytosol_0. ATP GMP phosphotransferase (EC 2.7.4.8), encoded by Latilactobacillus_curvatus_ELA204029__testmultiplegenomes.RAST.CDS.1772 or Latilactobacillus_curvatus_ELA204029__testmultiplegenomes.RAST.CDS.477.
- PRPP + XAN => PPi + H+ + XMP in the cytosol_0. XMP:pyrophosphate phosphoribosyltransferase (EC 2.4.2.22, 2.4.2.8), encoded by Latilactobacillus_curvatus_ELA204029__testmultiplegenomes.RAST.CDS.1539.
- H2O + Guanosine 3',5'-bis(diphosphate) => PPi + GDP in the cytosol_0. guanosine 3 5 bisdiphosphate 3 diphosphohydrolase (EC 3.1.7.2), encoded by Latilactobacillus_curvatus_ELA204029__testmultiplegenomes.RAST.CDS.532.
- H2O + ITP => PPi + 2 H+ + IMP in the cytosol_0. Inosine 5'-triphosphate pyrophosphohydrolase (EC 3.6.1.-, 3.6.1.19, 3.6.1.8), encoded by Latilactobacillus_curvatus_ELA204029__testmultiplegenomes.RAST.CDS.305.
- GTP + trdrd => H2O + dGTP + trdox in the cytosol_0. 2 Deoxyguanosine 5 triphosphate oxydized thioredoxin 2 oxidoreductase (EC 1.17.4.2), encoded by Latilactobacillus_curvatus_ELA204029__testmultiplegenomes.RAST.CDS.1107.
- Pyruvate + dGTP <=> Phosphoenolpyruvate + H+ + dGDP in the cytosol_0. dGTP pyruvate 2 O phosphotransferase (EC 2.7.1.40), encoded by Latilactobacillus_curvatus_ELA204029__testmultiplegenomes.RAST.CDS.38.
- Pyruvate + dATP <=> Phosphoenolpyruvate + H+ + dADP in the cytosol_0. dATP pyruvate 2 O phosphotransferase (EC 2.7.1.40), encoded by Latilactobacillus_curvatus_ELA204029__testmultiplegenomes.RAST.CDS.38.
- ATP + H+ + dAMP <=> ADP + dADP in the cytosol_0. ATP dAMP phosphotransferase (EC 2.7.4.11, 2.7.4.3), encoded by Latilactobacillus_curvatus_ELA204029__testmultiplegenomes.RAST.CDS.1388.
- ATP + H+ + dGMP <=> ADP + dGDP in the cytosol_0. ATP:(d)GMP phosphotransferase (EC 2.7.4.12, 2.7.4.8), encoded by Latilactobacillus_curvatus_ELA204029__testmultiplegenomes.RAST.CDS.1772 or Latilactobacillus_curvatus_ELA204029__testmultiplegenomes.RAST.CDS.477.
- 5-Hydroxy-2-oxo-4-ureido-2,5-dihydro-1H-imidazole-5-carboxylate => CO2 + (R)-Allantoin in the cytosol_0. rxn04457, encoded by unknown gene.
- H2O + Adenosine <=> D-Ribose + Adenine in the cytosol_0. Adenosine ribohydrolase (EC 3.2.2.1, 3.2.2.7, 3.2.2.8), encoded by Latilactobacillus_curvatus_ELA204029__testmultiplegenomes.RAST.CDS.189.
- H2O + Xanthosine <=> D-Ribose + XAN in the cytosol_0. Xanthosine ribohydrolase (EC 3.2.2.1, 3.2.2.8), encoded by Latilactobacillus_curvatus_ELA204029__testmultiplegenomes.RAST.CDS.202 or Latilactobacillus_curvatus_ELA204029__testmultiplegenomes.RAST.CDS.377.
- H2O + Inosine <=> D-Ribose + HYXN in the cytosol_0. Inosine ribohydrolase (EC 3.2.2.1, 3.2.2.2, 3.2.2.8), encoded by Latilactobacillus_curvatus_ELA204029__testmultiplegenomes.RAST.CDS.189 or (Latilactobacillus_curvatus_ELA204029__testmultiplegenomes.RAST.CDS.377 or Latilactobacillus_curvatus_ELA204029__testmultiplegenomes.RAST.CDS.202).
- H2O + Guanosine <=> D-Ribose + Guanine in the cytosol_0. Guanosine ribohydrolase (EC 3.2.2.1, 3.2.2.8), encoded by Latilactobacillus_curvatus_ELA204029__testmultiplegenomes.RAST.CDS.202 or Latilactobacillus_curvatus_ELA204029__testmultiplegenomes.RAST.CDS.377.
- H2O + H+ + Guanine => NH3 + XAN in the cytosol_0. Guanine aminohydrolase (EC 3.5.4.3), encoded by Latilactobacillus_curvatus_ELA204029__testmultiplegenomes.RAST.CDS.235.
- H2O + H+ + Adenine => NH3 + HYXN in the cytosol_0. Adenine aminohydrolase (EC 3.5.4.2), encoded by Latilactobacillus_curvatus_ELA204029__testmultiplegenomes.RAST.CDS.938.
- H2O + ADPribose => AMP + 2 H+ + ribose-5-phosphate in the cytosol_0. ADPribose ribophosphohydrolase (EC 3.6.1.-, 3.6.1.13, 3.6.1.21), encoded by Latilactobacillus_curvatus_ELA204029__testmultiplegenomes.RAST.CDS.1062.
- ATP + Deoxyadenosine => ADP + H+ + dAMP in the cytosol_0. ATP:deoxyadenosine 5'-phosphotransferase (EC 2.7.1.76), encoded by Latilactobacillus_curvatus_ELA204029__testmultiplegenomes.RAST.CDS.1627 and Latilactobacillus_curvatus_ELA204029__testmultiplegenomes.RAST.CDS.1627.
- ADP + trdrd => H2O + dADP + trdox in the cytosol_0. 2 Deoxyadenosine 5 diphosphate oxidized thioredoxin 2 oxidoreductase (EC 1.17.4.1), encoded by Latilactobacillus_curvatus_ELA204029__testmultiplegenomes.RAST.CDS.127 and Latilactobacillus_curvatus_ELA204029__testmultiplegenomes.RAST.CDS.128 and Latilactobacillus_curvatus_ELA204029__testmultiplegenomes.RAST.CDS.906.
- Pyruvate + GTP => GDP + Phosphoenolpyruvate + H+ in the cytosol_0. GTP pyruvate 2 O phosphotransferase (EC 2.7.1.40), encoded by Latilactobacillus_curvatus_ELA204029__testmultiplegenomes.RAST.CDS.38.
- ATP + GTP => AMP + 2 H+ + Guanosine 5'-triphosphate,3'-diphosphate in the cytosol_0. ATP GTP 3 diphosphotransferase (EC 2.7.6.5), encoded by Latilactobacillus_curvatus_ELA204029__testmultiplegenomes.RAST.CDS.532 or Latilactobacillus_curvatus_ELA204029__testmultiplegenomes.RAST.CDS.1090.
- ATP => PPi + H+ + cAMP in the cytosol_0. ATP diphosphate lyase cyclizing 3 5 cyclic AMP forming (EC 4.6.1.1), encoded by Latilactobacillus_curvatus_ELA204029__testmultiplegenomes.RAST.CDS.1091.
- H2O + GTP => Phosphate + GDP + H+ in the cytosol_0. GTP phosphohydrolase (vesicle-releasing) (EC 3.6.1.15, 3.6.1.5, 3.6.5.1), encoded by Latilactobacillus_curvatus_ELA204029__testmultiplegenomes.RAST.CDS.1365 or Latilactobacillus_curvatus_ELA204029__testmultiplegenomes.RAST.CDS.485.
- GDP + trdrd => H2O + dGDP + trdox in the cytosol_0. 2 Deoxyguanosine 5 diphosphate oxidized thioredoxin 2 oxidoreductase (EC 1.17.4.1), encoded by (Latilactobacillus_curvatus_ELA204029__testmultiplegenomes.RAST.CDS.127 and Latilactobacillus_curvatus_ELA204029__testmultiplegenomes.RAST.CDS.128 and Latilactobacillus_curvatus_ELA204029__testmultiplegenomes.RAST.CDS.906) or (Latilactobacillus_curvatus_ELA204029__testmultiplegenomes.RAST.CDS.298 or Latilactobacillus_curvatus_ELA204029__testmultiplegenomes.RAST.CDS.1915 or Latilactobacillus_curvatus_ELA204029__testmultiplegenomes.RAST.CDS.1922).
- H2O + dITP => PPi + 2 H+ + dIMP in the cytosol_0. 2'-Deoxyinosine-5'-triphosphate pyrophosphohydrolase (EC 3.6.1.-, 3.6.1.19), encoded by Latilactobacillus_curvatus_ELA204029__testmultiplegenomes.RAST.CDS.305.
- ATP + trdrd => H2O + dATP + trdox in the cytosol_0. 2 Deoxyadenosine 5 triphosphate oxydized thioredoxin 2 oxidoreductase (EC 1.17.4.2), encoded by Latilactobacillus_curvatus_ELA204029__testmultiplegenomes.RAST.CDS.1107.
- GDP + ATP => ADP + GTP in the cytosol_0. ATP GDP phosphotransferase (EC 2.7.4.6), encoded by unknown gene.
- H2O + dGMP => Phosphate + Deoxyguanosine in the cytosol_0. 2'-Deoxyguanosine 5'-monophosphate phosphohydrolase (EC 3.1.3.5), encoded by Latilactobacillus_curvatus_ELA204029__testmultiplegenomes.RAST.CDS.362.
- ATP + Deoxyguanosine => ADP + H+ + dGMP in the cytosol_0. ATP:deoxyguanosine 5'-phosphotransferase (EC 2.7.1.113), encoded by Latilactobacillus_curvatus_ELA204029__testmultiplegenomes.RAST.CDS.1627 and Latilactobacillus_curvatus_ELA204029__testmultiplegenomes.RAST.CDS.1627.